modelPP_Hemoglobin (edkerk/pcSecYeastSpecies): Reactions with no subsystem (part 99 of 115)
Organism: Komagataella phaffii GS115
18080 reactions and 849 genes.

16229. PAS_FragB_0071_Post_translation_PSTA_sec_RAC_complex
   PAS_FragB_0071_peptide => PAS_FragB_0071_translocate_1  (cytoplasm)

16230. PAS_FragB_0071_Post_translation_PSTA_sec_Ssa1_Ydj1_Snl1_complex
   H2O + ATP + PAS_FragB_0071_translocate_1 => H+ + Phosphate + ADP + PAS_FragB_0071_translocate_2  (cytoplasm)

16231. PAS_FragB_0071_Post_translation_PSTA_sec_SEC61SEC63C_complex
   PAS_FragB_0071_translocate_2 => PAS_FragB_0071_translocate_3  (cytoplasm)

16232. PAS_chr1-1_0011_Post_translation_PSTA_sec_RAC_complex
   PAS_chr1-1_0011_peptide => PAS_chr1-1_0011_translocate_1  (cytoplasm)

16233. PAS_chr1-1_0011_Post_translation_PSTA_sec_Ssa1_Ydj1_Snl1_complex
   H2O + ATP + PAS_chr1-1_0011_translocate_1 => H+ + Phosphate + ADP + PAS_chr1-1_0011_translocate_2  (cytoplasm)

16234. PAS_chr1-1_0011_Post_translation_PSTA_sec_SEC61SEC63C_complex
   PAS_chr1-1_0011_translocate_2 => PAS_chr1-1_0011_translocate_3  (cytoplasm)

16235. PAS_chr1-1_0023_Post_translation_PSTA_sec_RAC_complex
   PAS_chr1-1_0023_peptide => PAS_chr1-1_0023_translocate_1  (cytoplasm)

16236. PAS_chr1-1_0023_Post_translation_PSTA_sec_Ssa1_Ydj1_Snl1_complex
   H2O + ATP + PAS_chr1-1_0023_translocate_1 => H+ + Phosphate + ADP + PAS_chr1-1_0023_translocate_2  (cytoplasm)

16237. PAS_chr1-1_0023_Post_translation_PSTA_sec_SEC61SEC63C_complex
   PAS_chr1-1_0023_translocate_2 => PAS_chr1-1_0023_translocate_3  (cytoplasm)

16238. PAS_chr1-1_0035_Post_translation_PSTA_sec_RAC_complex
   PAS_chr1-1_0035_peptide => PAS_chr1-1_0035_translocate_1  (cytoplasm)

16239. PAS_chr1-1_0035_Post_translation_PSTA_sec_Ssa1_Ydj1_Snl1_complex
   H2O + ATP + PAS_chr1-1_0035_translocate_1 => H+ + Phosphate + ADP + PAS_chr1-1_0035_translocate_2  (cytoplasm)

16240. PAS_chr1-1_0035_Post_translation_PSTA_sec_SEC61SEC63C_complex
   PAS_chr1-1_0035_translocate_2 => PAS_chr1-1_0035_translocate_3  (cytoplasm)

16241. PAS_chr1-1_0036 folding into c
   PAS_chr1-1_0036_peptide => PAS_chr1-1_0036_folding  (cytoplasm)

16242. PAS_chr1-1_0036 Misfolding
   PAS_chr1-1_0036_folding => PAS_chr1-1_0036_misfolding  (cytoplasm)

16243. PAS_chr1-1_0036 Misfolding
   PAS_chr1-1_0036_misfolding => PAS_chr1-1_0036_subunit  (cytoplasm)

16244. r_PAS_chr1-1_0036_subunit_degradation
   690 H2O + 690 ATP + PAS_chr1-1_0036_subunit => 690 H+ + 690 Phosphate + 18 L-Glutamine + 50 L-Glutamate + 690 ADP + 3 L-Methionine + 38 L-Serine + 47 L-Alanine + 33 L-Aspartate + 36 Glycine + 22 L-Asparagine + 21 L-Arginine + 23 L-Phenylalanine + 35 L-Lysine + 12 L-Tyrosine + 35 L-Threonine + 2 L-Cysteine + 44 L-Leucine + 8 L-Histidine + 46 L-Valine + 19 L-Proline + 40 L-Isoleucine  (cytoplasm)

16245. PAS_chr1-1_0048 folding into c
   PAS_chr1-1_0048_peptide => PAS_chr1-1_0048_folding  (cytoplasm)

16246. PAS_chr1-1_0048 Misfolding
   PAS_chr1-1_0048_folding => PAS_chr1-1_0048_misfolding  (cytoplasm)

16247. PAS_chr1-1_0048 Misfolding
   PAS_chr1-1_0048_misfolding => PAS_chr1-1_0048_subunit  (cytoplasm)

16248. r_PAS_chr1-1_0048_subunit_degradation
   967 H2O + 967 ATP + PAS_chr1-1_0048_subunit => 967 H+ + 967 Phosphate + 47 L-Glutamine + 42 L-Glutamate + 967 ADP + 16 L-Methionine + 61 L-Serine + 52 L-Alanine + 40 L-Aspartate + 39 Glycine + 24 L-Asparagine + 33 L-Arginine + 5 L-Tryptophan + 43 L-Phenylalanine + 41 L-Lysine + 26 L-Tyrosine + 45 L-Threonine + 15 L-Cysteine + 80 L-Leucine + 15 L-Histidine + 44 L-Valine + 30 L-Proline + 47 L-Isoleucine  (cytoplasm)

16249. PAS_chr1-1_0084_Post_translation_PSTA_sec_RAC_complex
   PAS_chr1-1_0084_peptide => PAS_chr1-1_0084_translocate_1  (cytoplasm)

16250. PAS_chr1-1_0084_Post_translation_PSTA_sec_Ssa1_Ydj1_Snl1_complex
   H2O + ATP + PAS_chr1-1_0084_translocate_1 => H+ + Phosphate + ADP + PAS_chr1-1_0084_translocate_2  (cytoplasm)

16251. PAS_chr1-1_0084_Post_translation_PSTA_sec_SEC61SEC63C_complex
   PAS_chr1-1_0084_translocate_2 => PAS_chr1-1_0084_translocate_3  (cytoplasm)

16252. PAS_chr1-1_0084_OG_EROG_Pmt2p_Pmt5p_Pmt1p_Pmt6p_Pmt4p_complex ER O-glycosylation
   2 Dolichyl phosphate D-mannose + PAS_chr1-1_0084 => 2 Dolichyl phosphate + PAS_chr1-1_0084_OG_M1  (endoplasmic reticulum)

16253. PAS chr1-1 0084 OG M1 ERAD misfold sec Kar2p complex
   13 ATP + 13 H2O + PAS_chr1-1_0084_OG_M1 => 13 ADP + 13 Phosphate + 13 H+ + PAS_chr1-1_0084_OG_M1_misf  (endoplasmic reticulum)

16254. PAS chr1-1 0084 OG M1 ERAD2B
   PAS_chr1-1_0084_OG_M1_misf => PAS_chr1-1_0084_OG_M1_misf_G1  (endoplasmic reticulum)

16255. PAS_chr1-1_0084_OG_M1_ER no real function3
   PAS_chr1-1_0084_OG_M1_misf_G1 => PAS_chr1-1_0084_OG_M1_misf_G2  (endoplasmic reticulum)

16256. PAS_chr1-1_0084_OG_M1_ER no real function4
   PAS_chr1-1_0084_OG_M1_misf_G2 => PAS_chr1-1_0084_OG_M1_misf_G3  (endoplasmic reticulum)

16257. PAS chr1-1 0084 OG M1 GPImisfoldII
   PAS_chr1-1_0084_OG_M1_misf_G3 => PAS_chr1-1_0084_OG_M1_misf_G4  (endoplasmic reticulum)

16258. PAS chr1-1 0084 OG M1 sec Ubc6p Ubc7p Hrd1p Hrd3p Der1p complex
   PAS_chr1-1_0084_OG_M1_misf_G4 => PAS_chr1-1_0084_OG_M1_misf_G5  (endoplasmic reticulum)

16259. PAS chr1-1 0084 OG M1 ERADM2 sec Ubc6p Ubc7p Doa10p complex
   PAS_chr1-1_0084_OG_M1_misf_G4 => PAS_chr1-1_0084_OG_M1_misf_G5  (endoplasmic reticulum)

16260. PAS chr1-1 0084 OG M1 cycle accumulation
   PAS_chr1-1_0084_OG_M1_misf => PAS_chr1-1_0084_OG_M1_misf2  (endoplasmic reticulum)

16261. PAS chr1-1 0084 OG M1 cycle accumulation sec acc kar2p complex
   130 ATP + 130 H2O + PAS_chr1-1_0084_OG_M1_misf2 => 130 ADP + 130 Phosphate + 130 H+ + PAS_chr1-1_0084_OG_M1_misfolding_acc  (endoplasmic reticulum)

16262. PAS_chr1-1_0084_OG_M1_COPII_TransM_ERGL1B_sec_Sec12p_Sar1p_Sec23p_Sec24p_Bet1p_Bos1p_complex Pre budding complex forming for soluble proteins
   H2O + GTP + PAS_chr1-1_0084_OG_M1 => Phosphate + H+ + GDP + PAS_chr1-1_0084_OG_M1_COP_coated  (endoplasmic reticulum)

16263. PAS_chr1-1_0084_OG_M1_COPII_TransM_ERGL1B_sec_Sec12p_Sar1p_Shl23p_Lst1p_Bet1p_Bos1p_complex Pre budding complex forming for soluble proteins
   H2O + GTP + PAS_chr1-1_0084_OG_M1 => Phosphate + H+ + GDP + PAS_chr1-1_0084_OG_M1_COP_coated  (endoplasmic reticulum)

16264. PAS_chr1-1_0123_Post_translation_PSTA_sec_RAC_complex
   PAS_chr1-1_0123_peptide => PAS_chr1-1_0123_translocate_1  (cytoplasm)

16265. PAS_chr1-1_0123_Post_translation_PSTA_sec_Ssa1_Ydj1_Snl1_complex
   H2O + ATP + PAS_chr1-1_0123_translocate_1 => H+ + Phosphate + ADP + PAS_chr1-1_0123_translocate_2  (cytoplasm)

16266. PAS_chr1-1_0123_Post_translation_PSTA_sec_SEC61SEC63C_complex
   PAS_chr1-1_0123_translocate_2 => PAS_chr1-1_0123_translocate_3  (cytoplasm)

16267. PAS_chr1-1_0123_OG_EROG_Pmt2p_Pmt5p_Pmt1p_Pmt6p_Pmt4p_complex ER O-glycosylation
   Dolichyl phosphate D-mannose + PAS_chr1-1_0123 => Dolichyl phosphate + PAS_chr1-1_0123_OG_M1  (endoplasmic reticulum)

16268. PAS_chr1-1_0123_OG_M1_ERNG_NG_OSTC_complex ER N-glycosylation
   2 (Glc)3(GlcNAc)2(Man)9(PP-Dol)1 + PAS_chr1-1_0123_OG_M1 => 2 Dolichyl phosphate + PAS_chr1-1_0123_OG_M1_G3M9  (endoplasmic reticulum)

16269. PAS_chr1-1_0123_OG_M1_ERNG_FLI_NG_Cwh41p_complex ER Glycan trimming I
   2 H2O + PAS_chr1-1_0123_OG_M1_G3M9 => 2 D-Glucose + PAS_chr1-1_0123_OG_M1_G2M9  (endoplasmic reticulum)

16270. PAS_chr1-1_0123_OG_M1_ERNG_FLII_NG_Rot2p_complex ER Glycan trimming II
   2 H2O + PAS_chr1-1_0123_OG_M1_G2M9 => 2 D-Glucose + PAS_chr1-1_0123_OG_M1_G1M9  (endoplasmic reticulum)

16271. PAS_chr1-1_0123_OG_M1_ERNG_FLIII_NG_Rot2p_complex ER Glycan trimming III
   2 H2O + PAS_chr1-1_0123_OG_M1_G1M9 => 2 D-Glucose + PAS_chr1-1_0123_OG_M1_M9  (endoplasmic reticulum)

16272. PAS_chr1-1_0123_OG_M1_ERNG_FLIV_NG_Mns1p_complex ER demanosylation I
   2 H2O + PAS_chr1-1_0123_OG_M1_M9 => 2 D-Mannose + PAS_chr1-1_0123_OG_M1_M8  (endoplasmic reticulum)

16273. PAS_chr1-1_0123_OG_M1_M8_COPII_TransM_ERGL1B_sec_Sec12p_Sar1p_Sec23p_Sec24p_Bet1p_Bos1p_complex Pre budding complex forming for soluble proteins
   H2O + GTP + PAS_chr1-1_0123_OG_M1_M8 => Phosphate + H+ + GDP + PAS_chr1-1_0123_OG_M1_M8_COP_coated  (endoplasmic reticulum)

16274. PAS_chr1-1_0123_OG_M1_M8_COPII_TransM_ERGL1B_sec_Sec12p_Sar1p_Shl23p_Lst1p_Bet1p_Bos1p_complex Pre budding complex forming for soluble proteins
   H2O + GTP + PAS_chr1-1_0123_OG_M1_M8 => Phosphate + H+ + GDP + PAS_chr1-1_0123_OG_M1_M8_COP_coated  (endoplasmic reticulum)

16275. PAS chr1-1 0123 OG M1 M9 ERAD misfold sec Kar2p complex
   24 ATP + 24 H2O + PAS_chr1-1_0123_OG_M1_M9 => 24 ADP + 24 Phosphate + 24 H+ + PAS_chr1-1_0123_OG_M1_M9_misf  (endoplasmic reticulum)

16276. PAS chr1-1 0123 OG M1 M9 ERAD2B
   PAS_chr1-1_0123_OG_M1_M9_misf => PAS_chr1-1_0123_OG_M1_M9_misf_G1  (endoplasmic reticulum)

16277. PAS_chr1-1_0123_OG_M1_M9_ER demanosylation_s_ERAD3A_sec_Mns1p_complex
   2 H2O + PAS_chr1-1_0123_OG_M1_M9_misf_G1 => 2 D-Mannose + PAS_chr1-1_0123_OG_M1_M9_misf_G2  (endoplasmic reticulum)

16278. PAS_chr1-1_0123_OG_M1_M9_ERNG_FL_NG_Htm1p_Pdi1P complex ER demanosylation
   2 H2O + PAS_chr1-1_0123_OG_M1_M9_misf_G2 => 2 D-Mannose + PAS_chr1-1_0123_OG_M1_M9_misf_G3  (endoplasmic reticulum)

16279. PAS chr1-1 0123 OG M1 M9 GPImisfoldII
   PAS_chr1-1_0123_OG_M1_M9_misf_G3 => PAS_chr1-1_0123_OG_M1_M9_misf_G4  (endoplasmic reticulum)

16280. PAS chr1-1 0123 OG M1 M9 sec Ubc6p Ubc7p Hrd1p Hrd3p Der1p complex
   PAS_chr1-1_0123_OG_M1_M9_misf_G4 => PAS_chr1-1_0123_OG_M1_M9_misf_G5  (endoplasmic reticulum)

16281. PAS chr1-1 0123 OG M1 M9 ERADM2 sec Ubc6p Ubc7p Doa10p complex
   PAS_chr1-1_0123_OG_M1_M9_misf_G4 => PAS_chr1-1_0123_OG_M1_M9_misf_G5  (endoplasmic reticulum)

16282. PAS chr1-1 0123 OG M1 M9 cycle accumulation
   PAS_chr1-1_0123_OG_M1_M9_misf => PAS_chr1-1_0123_OG_M1_M9_misf2  (endoplasmic reticulum)

16283. PAS chr1-1 0123 OG M1 M9 cycle accumulation sec acc kar2p complex
   240 ATP + 240 H2O + PAS_chr1-1_0123_OG_M1_M9_misf2 => 240 ADP + 240 Phosphate + 240 H+ + PAS_chr1-1_0123_OG_M1_M9_misfolding_acc  (endoplasmic reticulum)

16284. PAS_chr1-1_0150 folding into c
   PAS_chr1-1_0150_peptide => PAS_chr1-1_0150_folding  (cytoplasm)

16285. PAS_chr1-1_0150 Misfolding
   PAS_chr1-1_0150_folding => PAS_chr1-1_0150_misfolding  (cytoplasm)

16286. PAS_chr1-1_0150 Misfolding
   PAS_chr1-1_0150_misfolding => PAS_chr1-1_0150_subunit  (cytoplasm)

16287. r_PAS_chr1-1_0150_subunit_degradation
   738 H2O + 738 ATP + PAS_chr1-1_0150_subunit => 738 H+ + 738 Phosphate + 27 L-Glutamine + 36 L-Glutamate + 738 ADP + 13 L-Methionine + 46 L-Serine + 14 L-Alanine + 35 L-Aspartate + 16 Glycine + 53 L-Asparagine + 16 L-Arginine + 3 L-Tryptophan + 26 L-Phenylalanine + 41 L-Lysine + 19 L-Tyrosine + 29 L-Threonine + 5 L-Cysteine + 80 L-Leucine + 12 L-Histidine + 36 L-Valine + 22 L-Proline + 40 L-Isoleucine  (cytoplasm)

16288. PAS_chr1-1_0180 folding into c
   PAS_chr1-1_0180_peptide => PAS_chr1-1_0180_folding  (cytoplasm)

16289. PAS_chr1-1_0180 Misfolding
   PAS_chr1-1_0180_folding => PAS_chr1-1_0180_misfolding  (cytoplasm)

16290. PAS_chr1-1_0180 Misfolding
   PAS_chr1-1_0180_misfolding => PAS_chr1-1_0180_subunit  (cytoplasm)

16291. r_PAS_chr1-1_0180_subunit_degradation
   247 H2O + 247 ATP + PAS_chr1-1_0180_subunit => 247 H+ + 247 Phosphate + 7 L-Glutamine + 15 L-Glutamate + 247 ADP + 4 L-Methionine + 9 L-Serine + 9 L-Alanine + 11 L-Aspartate + 14 Glycine + 7 L-Asparagine + 10 L-Arginine + 6 L-Tryptophan + 7 L-Phenylalanine + 11 L-Lysine + 5 L-Tyrosine + 12 L-Threonine + L-Cysteine + 29 L-Leucine + 5 L-Histidine + 15 L-Valine + 6 L-Proline + 8 L-Isoleucine  (cytoplasm)

16292. PAS_chr1-1_0181 folding into c
   PAS_chr1-1_0181_peptide => PAS_chr1-1_0181_folding  (cytoplasm)

16293. PAS_chr1-1_0181 Misfolding
   PAS_chr1-1_0181_folding => PAS_chr1-1_0181_misfolding  (cytoplasm)

16294. PAS_chr1-1_0181 Misfolding
   PAS_chr1-1_0181_misfolding => PAS_chr1-1_0181_subunit  (cytoplasm)

16295. r_PAS_chr1-1_0181_subunit_degradation
   1173 H2O + 1173 ATP + PAS_chr1-1_0181_subunit => 1173 H+ + 1173 Phosphate + 21 L-Glutamine + 68 L-Glutamate + 1173 ADP + 4 L-Methionine + 80 L-Serine + 74 L-Alanine + 70 L-Aspartate + 43 Glycine + 46 L-Asparagine + 24 L-Arginine + 19 L-Tryptophan + 39 L-Phenylalanine + 61 L-Lysine + 35 L-Tyrosine + 47 L-Threonine + 5 L-Cysteine + 85 L-Leucine + 18 L-Histidine + 86 L-Valine + 35 L-Proline + 44 L-Isoleucine  (cytoplasm)

16296. PAS_chr1-1_0237 signal peptide recognition
   PAS_chr1-1_0237_peptide => PAS_chr1-1_0237_translocate_1  (cytoplasm)

16297. PAS_chr1-1_0237 signal peptide recognition
   PAS_chr1-1_0237_translocate_1 => PAS_chr1-1_0237_translocate_2  (cytoplasm)

16298. Biding of PAS_chr1-1_0237-SRPC-SRC to the translocator SEC61C SRCPC and SRC dissociation
   2 H2O + 2 GTP + PAS_chr1-1_0237_translocate_2 => H+ + 2 Phosphate + 2 GDP + PAS_chr1-1_0237_translocate_3  (cytoplasm)

16299. Biding of PAS_chr1-1_0237-SRPC-SRC to the translocator SEC61C alternative SRCPC and SRC dissociation
   2 H2O + 2 GTP + PAS_chr1-1_0237_translocate_2 => H+ + 2 Phosphate + 2 GDP + PAS_chr1-1_0237_translocate_3  (cytoplasm)

16300. PAS_chr1-1_0294 folding into c
   PAS_chr1-1_0294_peptide => PAS_chr1-1_0294_folding  (cytoplasm)

16301. PAS_chr1-1_0294 Misfolding
   PAS_chr1-1_0294_folding => PAS_chr1-1_0294_misfolding  (cytoplasm)

16302. PAS_chr1-1_0294 Misfolding
   PAS_chr1-1_0294_misfolding => PAS_chr1-1_0294_subunit  (cytoplasm)

16303. r_PAS_chr1-1_0294_subunit_degradation
   1567 H2O + 1567 ATP + PAS_chr1-1_0294_subunit => 1567 H+ + 1567 Phosphate + 61 L-Glutamine + 80 L-Glutamate + 1567 ADP + 14 L-Methionine + 81 L-Serine + 86 L-Alanine + 78 L-Aspartate + 61 Glycine + 53 L-Asparagine + 57 L-Arginine + 19 L-Tryptophan + 55 L-Phenylalanine + 82 L-Lysine + 41 L-Tyrosine + 72 L-Threonine + 13 L-Cysteine + 121 L-Leucine + 27 L-Histidine + 85 L-Valine + 42 L-Proline + 79 L-Isoleucine  (cytoplasm)

16304. PAS_chr1-1_0367 folding into c
   PAS_chr1-1_0367_peptide => PAS_chr1-1_0367_folding  (cytoplasm)

16305. PAS_chr1-1_0367 Misfolding
   PAS_chr1-1_0367_folding => PAS_chr1-1_0367_misfolding  (cytoplasm)

16306. PAS_chr1-1_0367 Misfolding
   PAS_chr1-1_0367_misfolding => PAS_chr1-1_0367_subunit  (cytoplasm)

16307. r_PAS_chr1-1_0367_subunit_degradation
   456 H2O + 456 ATP + PAS_chr1-1_0367_subunit => 456 H+ + 456 Phosphate + 18 L-Glutamine + 22 L-Glutamate + 456 ADP + 9 L-Methionine + 33 L-Serine + 15 L-Alanine + 18 L-Aspartate + 26 Glycine + 18 L-Asparagine + 10 L-Arginine + L-Tryptophan + 18 L-Phenylalanine + 31 L-Lysine + 10 L-Tyrosine + 23 L-Threonine + 4 L-Cysteine + 33 L-Leucine + 4 L-Histidine + 20 L-Valine + 23 L-Proline + 16 L-Isoleucine  (cytoplasm)

16308. PAS_chr1-1_0437_Post_translation_PSTA_sec_RAC_complex
   PAS_chr1-1_0437_peptide => PAS_chr1-1_0437_translocate_1  (cytoplasm)

16309. PAS_chr1-1_0437_Post_translation_PSTA_sec_Ssa1_Ydj1_Snl1_complex
   H2O + ATP + PAS_chr1-1_0437_translocate_1 => H+ + Phosphate + ADP + PAS_chr1-1_0437_translocate_2  (cytoplasm)

16310. PAS_chr1-1_0437_Post_translation_PSTA_sec_SEC61SEC63C_complex
   PAS_chr1-1_0437_translocate_2 => PAS_chr1-1_0437_translocate_3  (cytoplasm)

16311. PAS_chr1-1_0491_Post_translation_PSTA_sec_RAC_complex
   PAS_chr1-1_0491_peptide => PAS_chr1-1_0491_translocate_1  (cytoplasm)

16312. PAS_chr1-1_0491_Post_translation_PSTA_sec_Ssa1_Ydj1_Snl1_complex
   H2O + ATP + PAS_chr1-1_0491_translocate_1 => H+ + Phosphate + ADP + PAS_chr1-1_0491_translocate_2  (cytoplasm)

16313. PAS_chr1-1_0491_Post_translation_PSTA_sec_SEC61SEC63C_complex
   PAS_chr1-1_0491_translocate_2 => PAS_chr1-1_0491_translocate_3  (cytoplasm)

16314. PAS_chr1-1_0491_OG_EROG_Pmt2p_Pmt5p_Pmt1p_Pmt6p_Pmt4p_complex ER O-glycosylation
   Dolichyl phosphate D-mannose + PAS_chr1-1_0491 => Dolichyl phosphate + PAS_chr1-1_0491_OG_M1  (endoplasmic reticulum)

16315. PAS chr1-1 0491 OG M1 ERAD misfold sec Kar2p complex
   3 ATP + 3 H2O + PAS_chr1-1_0491_OG_M1 => 3 ADP + 3 Phosphate + 3 H+ + PAS_chr1-1_0491_OG_M1_misf  (endoplasmic reticulum)

16316. PAS chr1-1 0491 OG M1 ERAD2B
   PAS_chr1-1_0491_OG_M1_misf => PAS_chr1-1_0491_OG_M1_misf_G1  (endoplasmic reticulum)

16317. PAS_chr1-1_0491_OG_M1_ER no real function3
   PAS_chr1-1_0491_OG_M1_misf_G1 => PAS_chr1-1_0491_OG_M1_misf_G2  (endoplasmic reticulum)

16318. PAS_chr1-1_0491_OG_M1_ER no real function4
   PAS_chr1-1_0491_OG_M1_misf_G2 => PAS_chr1-1_0491_OG_M1_misf_G3  (endoplasmic reticulum)

16319. PAS chr1-1 0491 OG M1 GPImisfoldII
   PAS_chr1-1_0491_OG_M1_misf_G3 => PAS_chr1-1_0491_OG_M1_misf_G4  (endoplasmic reticulum)

16320. PAS chr1-1 0491 OG M1 sec Ubc6p Ubc7p Hrd1p Hrd3p Der1p complex
   PAS_chr1-1_0491_OG_M1_misf_G4 => PAS_chr1-1_0491_OG_M1_misf_G5  (endoplasmic reticulum)

16321. PAS chr1-1 0491 OG M1 ERADM2 sec Ubc6p Ubc7p Doa10p complex
   PAS_chr1-1_0491_OG_M1_misf_G4 => PAS_chr1-1_0491_OG_M1_misf_G5  (endoplasmic reticulum)

16322. PAS chr1-1 0491 OG M1 cycle accumulation
   PAS_chr1-1_0491_OG_M1_misf => PAS_chr1-1_0491_OG_M1_misf2  (endoplasmic reticulum)

16323. PAS chr1-1 0491 OG M1 cycle accumulation sec acc kar2p complex
   30 ATP + 30 H2O + PAS_chr1-1_0491_OG_M1_misf2 => 30 ADP + 30 Phosphate + 30 H+ + PAS_chr1-1_0491_OG_M1_misfolding_acc  (endoplasmic reticulum)

16324. PAS_chr1-1_0491_OG_M1_COPII_TransM_ERGL1B_sec_Sec12p_Sar1p_Sec23p_Sec24p_Bet1p_Bos1p_complex Pre budding complex forming for soluble proteins
   H2O + GTP + PAS_chr1-1_0491_OG_M1 => Phosphate + H+ + GDP + PAS_chr1-1_0491_OG_M1_COP_coated  (endoplasmic reticulum)

16325. PAS_chr1-1_0491_OG_M1_COPII_TransM_ERGL1B_sec_Sec12p_Sar1p_Shl23p_Lst1p_Bet1p_Bos1p_complex Pre budding complex forming for soluble proteins
   H2O + GTP + PAS_chr1-1_0491_OG_M1 => Phosphate + H+ + GDP + PAS_chr1-1_0491_OG_M1_COP_coated  (endoplasmic reticulum)

16326. PAS_chr1-3_0053 folding into c
   PAS_chr1-3_0053_peptide => PAS_chr1-3_0053_folding  (cytoplasm)

16327. PAS_chr1-3_0053 Misfolding
   PAS_chr1-3_0053_folding => PAS_chr1-3_0053_misfolding  (cytoplasm)

16328. PAS_chr1-3_0053 Misfolding
   PAS_chr1-3_0053_misfolding => PAS_chr1-3_0053_subunit  (cytoplasm)

16329. r_PAS_chr1-3_0053_subunit_degradation
   466 H2O + 466 ATP + PAS_chr1-3_0053_subunit => 466 H+ + 466 Phosphate + 11 L-Glutamine + 27 L-Glutamate + 466 ADP + 8 L-Methionine + 30 L-Serine + 23 L-Alanine + 23 L-Aspartate + 15 Glycine + 18 L-Asparagine + 26 L-Arginine + 7 L-Tryptophan + 16 L-Phenylalanine + 28 L-Lysine + 13 L-Tyrosine + 12 L-Threonine + 16 L-Cysteine + 36 L-Leucine + 9 L-Histidine + 19 L-Valine + 12 L-Proline + 11 L-Isoleucine  (cytoplasm)

16330. PAS_chr1-3_0057 folding into c
   PAS_chr1-3_0057_peptide => PAS_chr1-3_0057_folding  (cytoplasm)

16331. PAS_chr1-3_0057 Misfolding
   PAS_chr1-3_0057_folding => PAS_chr1-3_0057_misfolding  (cytoplasm)

16332. PAS_chr1-3_0057 Misfolding
   PAS_chr1-3_0057_misfolding => PAS_chr1-3_0057_subunit  (cytoplasm)

16333. r_PAS_chr1-3_0057_subunit_degradation
   375 H2O + 375 ATP + PAS_chr1-3_0057_subunit => 375 H+ + 375 Phosphate + 9 L-Glutamine + 17 L-Glutamate + 375 ADP + 2 L-Methionine + 26 L-Serine + 24 L-Alanine + 21 L-Aspartate + 23 Glycine + 12 L-Asparagine + 10 L-Arginine + 15 L-Tryptophan + 7 L-Phenylalanine + 20 L-Lysine + 6 L-Tyrosine + 11 L-Threonine + 5 L-Cysteine + 18 L-Leucine + 9 L-Histidine + 25 L-Valine + 10 L-Proline + 20 L-Isoleucine  (cytoplasm)

16334. PAS_chr1-3_0080_Post_translation_PSTA_sec_RAC_complex
   PAS_chr1-3_0080_peptide => PAS_chr1-3_0080_translocate_1  (cytoplasm)

16335. PAS_chr1-3_0080_Post_translation_PSTA_sec_Ssa1_Ydj1_Snl1_complex
   H2O + ATP + PAS_chr1-3_0080_translocate_1 => H+ + Phosphate + ADP + PAS_chr1-3_0080_translocate_2  (cytoplasm)

16336. PAS_chr1-3_0080_Post_translation_PSTA_sec_SEC61SEC63C_complex
   PAS_chr1-3_0080_translocate_2 => PAS_chr1-3_0080_translocate_3  (cytoplasm)

16337. PAS_chr1-3_0091_Post_translation_PSTA_sec_RAC_complex
   PAS_chr1-3_0091_peptide => PAS_chr1-3_0091_translocate_1  (cytoplasm)

16338. PAS_chr1-3_0091_Post_translation_PSTA_sec_Ssa1_Ydj1_Snl1_complex
   H2O + ATP + PAS_chr1-3_0091_translocate_1 => H+ + Phosphate + ADP + PAS_chr1-3_0091_translocate_2  (cytoplasm)

16339. PAS_chr1-3_0091_Post_translation_PSTA_sec_SEC61SEC63C_complex
   PAS_chr1-3_0091_translocate_2 => PAS_chr1-3_0091_translocate_3  (cytoplasm)

16340. PAS_chr1-3_0091_ERNG_NG_OSTC_complex ER N-glycosylation
   2 (Glc)3(GlcNAc)2(Man)9(PP-Dol)1 + PAS_chr1-3_0091 => 2 Dolichyl phosphate + PAS_chr1-3_0091_G3M9  (endoplasmic reticulum)

16341. PAS_chr1-3_0091_ERNG_FLI_NG_Cwh41p_complex ER Glycan trimming I
   2 H2O + PAS_chr1-3_0091_G3M9 => 2 D-Glucose + PAS_chr1-3_0091_G2M9  (endoplasmic reticulum)

16342. PAS_chr1-3_0091_ERNG_FLII_NG_Rot2p_complex ER Glycan trimming II
   2 H2O + PAS_chr1-3_0091_G2M9 => 2 D-Glucose + PAS_chr1-3_0091_G1M9  (endoplasmic reticulum)

16343. PAS_chr1-3_0091_ERNG_FLIII_NG_Rot2p_complex ER Glycan trimming III
   2 H2O + PAS_chr1-3_0091_G1M9 => 2 D-Glucose + PAS_chr1-3_0091_M9  (endoplasmic reticulum)

16344. PAS_chr1-3_0091_ERNG_FLIV_NG_Mns1p_complex ER demanosylation I
   2 H2O + PAS_chr1-3_0091_M9 => 2 D-Mannose + PAS_chr1-3_0091_M8  (endoplasmic reticulum)

16345. PAS_chr1-3_0091_M8_s_COPII_normal_ERGL1A_sec_Sec12p_Sar1p_Sec23p_Sec24p_Erv29p_Bet1p_Bos1p_complex Pre budding complex forming for soluble proteins
   H2O + GTP + PAS_chr1-3_0091_M8 => Phosphate + H+ + GDP + PAS_chr1-3_0091_M8_COP_coated  (endoplasmic reticulum)

16346. PAS_chr1-3_0091_M8_s_COPII_normal_ERGL1A_sec_Sec12p_Sar1p_Shl23p_Lst1p_Erv29p_Bet1p_Bos1p_complex Pre budding complex forming for soluble proteins
   H2O + GTP + PAS_chr1-3_0091_M8 => Phosphate + H+ + GDP + PAS_chr1-3_0091_M8_COP_coated  (endoplasmic reticulum)

16347. PAS chr1-3 0091 M9 ERAD misfold sec Kar2p complex
   6 ATP + 6 H2O + PAS_chr1-3_0091_M9 => 6 ADP + 6 Phosphate + 6 H+ + PAS_chr1-3_0091_M9_misf  (endoplasmic reticulum)

16348. PAS chr1-3 0091 M9 ERAD2B
   PAS_chr1-3_0091_M9_misf => PAS_chr1-3_0091_M9_misf_G1  (endoplasmic reticulum)

16349. PAS_chr1-3_0091_M9_ER demanosylation_s_ERAD3A_sec_Mns1p_complex
   2 H2O + PAS_chr1-3_0091_M9_misf_G1 => 2 D-Mannose + PAS_chr1-3_0091_M9_misf_G2  (endoplasmic reticulum)

16350. PAS_chr1-3_0091_M9_ERNG_FL_NG_Htm1p_Pdi1P complex ER demanosylation
   2 H2O + PAS_chr1-3_0091_M9_misf_G2 => 2 D-Mannose + PAS_chr1-3_0091_M9_misf_G3  (endoplasmic reticulum)

16351. PAS chr1-3 0091 M9 GPImisfoldII
   PAS_chr1-3_0091_M9_misf_G3 => PAS_chr1-3_0091_M9_misf_G4  (endoplasmic reticulum)

16352. PAS_chr1-3_0091_M9_Survaliancecplx formation of misfoled protein_Yos9p_Hrd3p_Hrd1p_Usa1p_Der1p
   PAS_chr1-3_0091_M9_misf_G4 => PAS_chr1-3_0091_M9_misf_G5  (endoplasmic reticulum)

16353. PAS chr1-3 0091 M9 cycle accumulation
   PAS_chr1-3_0091_M9_misf => PAS_chr1-3_0091_M9_misf2  (endoplasmic reticulum)

16354. PAS chr1-3 0091 M9 cycle accumulation sec acc kar2p complex
   60 ATP + 60 H2O + PAS_chr1-3_0091_M9_misf2 => 60 ADP + 60 Phosphate + 60 H+ + PAS_chr1-3_0091_M9_misfolding_acc  (endoplasmic reticulum)

16355. PAS_chr1-3_0140 folding into c
   PAS_chr1-3_0140_peptide => PAS_chr1-3_0140_folding  (cytoplasm)

16356. PAS_chr1-3_0140 Misfolding
   PAS_chr1-3_0140_folding => PAS_chr1-3_0140_misfolding  (cytoplasm)

16357. PAS_chr1-3_0140 Misfolding
   PAS_chr1-3_0140_misfolding => PAS_chr1-3_0140_subunit  (cytoplasm)

16358. r_PAS_chr1-3_0140_subunit_degradation
   197 H2O + 197 ATP + PAS_chr1-3_0140_subunit => 197 H+ + 197 Phosphate + 9 L-Glutamine + 13 L-Glutamate + 197 ADP + 5 L-Methionine + 6 L-Serine + 7 L-Alanine + 11 L-Aspartate + 5 Glycine + 5 L-Asparagine + 8 L-Arginine + L-Tryptophan + 5 L-Phenylalanine + 15 L-Lysine + 9 L-Tyrosine + 5 L-Threonine + 2 L-Cysteine + 21 L-Leucine + 3 L-Histidine + 10 L-Valine + 13 L-Isoleucine  (cytoplasm)

16359. PAS_chr1-3_0161_Post_translation_PSTB_sec_Sgt2_Get4_Get5_complex
   PAS_chr1-3_0161_peptide => PAS_chr1-3_0161_translocate_1  (cytoplasm)

16360. PAS_chr1-3_0161_Post_translation_PSTB_sec_Get3_complex
   H2O + ATP + PAS_chr1-3_0161_translocate_1 => H+ + Phosphate + ADP + PAS_chr1-3_0161_translocate_2  (cytoplasm)

16361. PAS_chr1-3_0202_Post_translation_PSTA_sec_RAC_complex
   PAS_chr1-3_0202_peptide => PAS_chr1-3_0202_translocate_1  (cytoplasm)

16362. PAS_chr1-3_0202_Post_translation_PSTA_sec_Ssa1_Ydj1_Snl1_complex
   H2O + ATP + PAS_chr1-3_0202_translocate_1 => H+ + Phosphate + ADP + PAS_chr1-3_0202_translocate_2  (cytoplasm)

16363. PAS_chr1-3_0202_Post_translation_PSTA_sec_SEC61SEC63C_complex
   PAS_chr1-3_0202_translocate_2 => PAS_chr1-3_0202_translocate_3  (cytoplasm)

16364. PAS_chr1-3_0202_OG_EROG_Pmt2p_Pmt5p_Pmt1p_Pmt6p_Pmt4p_complex ER O-glycosylation
   Dolichyl phosphate D-mannose + PAS_chr1-3_0202 => Dolichyl phosphate + PAS_chr1-3_0202_OG_M1  (endoplasmic reticulum)

16365. PAS chr1-3 0202 OG M1 ERAD misfold sec Kar2p complex
   12 ATP + 12 H2O + PAS_chr1-3_0202_OG_M1 => 12 ADP + 12 Phosphate + 12 H+ + PAS_chr1-3_0202_OG_M1_misf  (endoplasmic reticulum)

16366. PAS chr1-3 0202 OG M1 ERAD2B
   PAS_chr1-3_0202_OG_M1_misf => PAS_chr1-3_0202_OG_M1_misf_G1  (endoplasmic reticulum)

16367. PAS_chr1-3_0202_OG_M1_ER no real function3
   PAS_chr1-3_0202_OG_M1_misf_G1 => PAS_chr1-3_0202_OG_M1_misf_G2  (endoplasmic reticulum)

16368. PAS_chr1-3_0202_OG_M1_ER no real function4
   PAS_chr1-3_0202_OG_M1_misf_G2 => PAS_chr1-3_0202_OG_M1_misf_G3  (endoplasmic reticulum)

16369. PAS chr1-3 0202 OG M1 GPImisfoldII
   PAS_chr1-3_0202_OG_M1_misf_G3 => PAS_chr1-3_0202_OG_M1_misf_G4  (endoplasmic reticulum)

16370. PAS chr1-3 0202 OG M1 sec Ubc6p Ubc7p Hrd1p Hrd3p Der1p complex
   PAS_chr1-3_0202_OG_M1_misf_G4 => PAS_chr1-3_0202_OG_M1_misf_G5  (endoplasmic reticulum)

16371. PAS chr1-3 0202 OG M1 ERADM2 sec Ubc6p Ubc7p Doa10p complex
   PAS_chr1-3_0202_OG_M1_misf_G4 => PAS_chr1-3_0202_OG_M1_misf_G5  (endoplasmic reticulum)

16372. PAS chr1-3 0202 OG M1 cycle accumulation
   PAS_chr1-3_0202_OG_M1_misf => PAS_chr1-3_0202_OG_M1_misf2  (endoplasmic reticulum)

16373. PAS chr1-3 0202 OG M1 cycle accumulation sec acc kar2p complex
   120 ATP + 120 H2O + PAS_chr1-3_0202_OG_M1_misf2 => 120 ADP + 120 Phosphate + 120 H+ + PAS_chr1-3_0202_OG_M1_misfolding_acc  (endoplasmic reticulum)

16374. PAS_chr1-3_0202_OG_M1_COPII_TransM_ERGL1B_sec_Sec12p_Sar1p_Sec23p_Sec24p_Bet1p_Bos1p_complex Pre budding complex forming for soluble proteins
   H2O + GTP + PAS_chr1-3_0202_OG_M1 => Phosphate + H+ + GDP + PAS_chr1-3_0202_OG_M1_COP_coated  (endoplasmic reticulum)

16375. PAS_chr1-3_0202_OG_M1_COPII_TransM_ERGL1B_sec_Sec12p_Sar1p_Shl23p_Lst1p_Bet1p_Bos1p_complex Pre budding complex forming for soluble proteins
   H2O + GTP + PAS_chr1-3_0202_OG_M1 => Phosphate + H+ + GDP + PAS_chr1-3_0202_OG_M1_COP_coated  (endoplasmic reticulum)

16376. PAS_chr1-3_0209_Post_translation_PSTB_sec_Sgt2_Get4_Get5_complex
   PAS_chr1-3_0209_peptide => PAS_chr1-3_0209_translocate_1  (cytoplasm)

16377. PAS_chr1-3_0209_Post_translation_PSTB_sec_Get3_complex
   H2O + ATP + PAS_chr1-3_0209_translocate_1 => H+ + Phosphate + ADP + PAS_chr1-3_0209_translocate_2  (cytoplasm)

16378. PAS_chr1-3_0236_Post_translation_PSTA_sec_RAC_complex
   PAS_chr1-3_0236_peptide => PAS_chr1-3_0236_translocate_1  (cytoplasm)

16379. PAS_chr1-3_0236_Post_translation_PSTA_sec_Ssa1_Ydj1_Snl1_complex
   H2O + ATP + PAS_chr1-3_0236_translocate_1 => H+ + Phosphate + ADP + PAS_chr1-3_0236_translocate_2  (cytoplasm)

16380. PAS_chr1-3_0236_Post_translation_PSTA_sec_SEC61SEC63C_complex
   PAS_chr1-3_0236_translocate_2 => PAS_chr1-3_0236_translocate_3  (cytoplasm)

16381. PAS_chr1-3_0236_ERNG_NG_OSTC_complex ER N-glycosylation
   (Glc)3(GlcNAc)2(Man)9(PP-Dol)1 + PAS_chr1-3_0236 => Dolichyl phosphate + PAS_chr1-3_0236_G3M9  (endoplasmic reticulum)

16382. PAS_chr1-3_0236_ERNG_FLI_NG_Cwh41p_complex ER Glycan trimming I
   H2O + PAS_chr1-3_0236_G3M9 => D-Glucose + PAS_chr1-3_0236_G2M9  (endoplasmic reticulum)

16383. PAS_chr1-3_0236_ERNG_FLII_NG_Rot2p_complex ER Glycan trimming II
   H2O + PAS_chr1-3_0236_G2M9 => D-Glucose + PAS_chr1-3_0236_G1M9  (endoplasmic reticulum)

16384. PAS_chr1-3_0236_ERNG_FLIII_NG_Rot2p_complex ER Glycan trimming III
   H2O + PAS_chr1-3_0236_G1M9 => D-Glucose + PAS_chr1-3_0236_M9  (endoplasmic reticulum)

16385. PAS_chr1-3_0236_ERNG_FLIV_NG_Mns1p_complex ER demanosylation I
   H2O + PAS_chr1-3_0236_M9 => D-Mannose + PAS_chr1-3_0236_M8  (endoplasmic reticulum)

16386. PAS_chr1-3_0236_M8_COPII_TransM_ERGL1B_sec_Sec12p_Sar1p_Sec23p_Sec24p_Bet1p_Bos1p_complex Pre budding complex forming for soluble proteins
   H2O + GTP + PAS_chr1-3_0236_M8 => Phosphate + H+ + GDP + PAS_chr1-3_0236_M8_COP_coated  (endoplasmic reticulum)

16387. PAS_chr1-3_0236_M8_COPII_TransM_ERGL1B_sec_Sec12p_Sar1p_Shl23p_Lst1p_Bet1p_Bos1p_complex Pre budding complex forming for soluble proteins
   H2O + GTP + PAS_chr1-3_0236_M8 => Phosphate + H+ + GDP + PAS_chr1-3_0236_M8_COP_coated  (endoplasmic reticulum)

16388. PAS chr1-3 0236 M9 ERAD misfold sec Kar2p complex
   5 ATP + 5 H2O + PAS_chr1-3_0236_M9 => 5 ADP + 5 Phosphate + 5 H+ + PAS_chr1-3_0236_M9_misf  (endoplasmic reticulum)

16389. PAS chr1-3 0236 M9 ERAD2B
   PAS_chr1-3_0236_M9_misf => PAS_chr1-3_0236_M9_misf_G1  (endoplasmic reticulum)

16390. PAS_chr1-3_0236_M9_ER demanosylation_s_ERAD3A_sec_Mns1p_complex
   H2O + PAS_chr1-3_0236_M9_misf_G1 => D-Mannose + PAS_chr1-3_0236_M9_misf_G2  (endoplasmic reticulum)

16391. PAS_chr1-3_0236_M9_ERNG_FL_NG_Htm1p_Pdi1P complex ER demanosylation
   H2O + PAS_chr1-3_0236_M9_misf_G2 => D-Mannose + PAS_chr1-3_0236_M9_misf_G3  (endoplasmic reticulum)

16392. PAS chr1-3 0236 M9 GPImisfoldII
   PAS_chr1-3_0236_M9_misf_G3 => PAS_chr1-3_0236_M9_misf_G4  (endoplasmic reticulum)

16393. PAS chr1-3 0236 M9 sec Ubc6p Ubc7p Hrd1p Hrd3p Der1p complex
   PAS_chr1-3_0236_M9_misf_G4 => PAS_chr1-3_0236_M9_misf_G5  (endoplasmic reticulum)

16394. PAS chr1-3 0236 M9 ERADM2 sec Ubc6p Ubc7p Doa10p complex
   PAS_chr1-3_0236_M9_misf_G4 => PAS_chr1-3_0236_M9_misf_G5  (endoplasmic reticulum)

16395. PAS chr1-3 0236 M9 cycle accumulation
   PAS_chr1-3_0236_M9_misf => PAS_chr1-3_0236_M9_misf2  (endoplasmic reticulum)

16396. PAS chr1-3 0236 M9 cycle accumulation sec acc kar2p complex
   50 ATP + 50 H2O + PAS_chr1-3_0236_M9_misf2 => 50 ADP + 50 Phosphate + 50 H+ + PAS_chr1-3_0236_M9_misfolding_acc  (endoplasmic reticulum)

16397. PAS_chr1-4_0010 folding into c
   PAS_chr1-4_0010_peptide => PAS_chr1-4_0010_folding  (cytoplasm)

16398. PAS_chr1-4_0010 Misfolding
   PAS_chr1-4_0010_folding => PAS_chr1-4_0010_misfolding  (cytoplasm)

16399. PAS_chr1-4_0010 Misfolding
   PAS_chr1-4_0010_misfolding => PAS_chr1-4_0010_subunit  (cytoplasm)

16400. r_PAS_chr1-4_0010_subunit_degradation
   871 H2O + 871 ATP + PAS_chr1-4_0010_subunit => 871 H+ + 871 Phosphate + 27 L-Glutamine + 50 L-Glutamate + 871 ADP + 15 L-Methionine + 56 L-Serine + 38 L-Alanine + 40 L-Aspartate + 15 Glycine + 34 L-Asparagine + 31 L-Arginine + 3 L-Tryptophan + 23 L-Phenylalanine + 43 L-Lysine + 20 L-Tyrosine + 35 L-Threonine + 9 L-Cysteine + 84 L-Leucine + 8 L-Histidine + 51 L-Valine + 31 L-Proline + 58 L-Isoleucine  (cytoplasm)

16401. PAS_chr1-4_0034 folding into c
   PAS_chr1-4_0034_peptide => PAS_chr1-4_0034_folding  (cytoplasm)

16402. PAS_chr1-4_0034 Misfolding
   PAS_chr1-4_0034_folding => PAS_chr1-4_0034_misfolding  (cytoplasm)

16403. PAS_chr1-4_0034 Misfolding
   PAS_chr1-4_0034_misfolding => PAS_chr1-4_0034_subunit  (cytoplasm)

16404. r_PAS_chr1-4_0034_subunit_degradation
   403 H2O + 403 ATP + PAS_chr1-4_0034_subunit => 403 H+ + 403 Phosphate + 12 L-Glutamine + 25 L-Glutamate + 403 ADP + 9 L-Methionine + 21 L-Serine + 12 L-Alanine + 16 L-Aspartate + 14 Glycine + 17 L-Asparagine + 16 L-Arginine + 3 L-Tryptophan + 17 L-Phenylalanine + 16 L-Lysine + 15 L-Tyrosine + 11 L-Threonine + 5 L-Cysteine + 28 L-Leucine + 9 L-Histidine + 20 L-Valine + 19 L-Proline + 26 L-Isoleucine  (cytoplasm)

16405. PAS_chr1-4_0037_Post_translation_PSTA_sec_RAC_complex
   PAS_chr1-4_0037_peptide => PAS_chr1-4_0037_translocate_1  (cytoplasm)

16406. PAS_chr1-4_0037_Post_translation_PSTA_sec_Ssa1_Ydj1_Snl1_complex
   H2O + ATP + PAS_chr1-4_0037_translocate_1 => H+ + Phosphate + ADP + PAS_chr1-4_0037_translocate_2  (cytoplasm)

16407. PAS_chr1-4_0037_Post_translation_PSTA_sec_SEC61SEC63C_complex
   PAS_chr1-4_0037_translocate_2 => PAS_chr1-4_0037_translocate_3  (cytoplasm)

16408. PAS_chr1-4_0037_ERNG_NG_OSTC_complex ER N-glycosylation
   (Glc)3(GlcNAc)2(Man)9(PP-Dol)1 + PAS_chr1-4_0037 => Dolichyl phosphate + PAS_chr1-4_0037_G3M9  (endoplasmic reticulum)

16409. PAS_chr1-4_0037_ERNG_FLI_NG_Cwh41p_complex ER Glycan trimming I
   H2O + PAS_chr1-4_0037_G3M9 => D-Glucose + PAS_chr1-4_0037_G2M9  (endoplasmic reticulum)

16410. PAS_chr1-4_0037_ERNG_FLII_NG_Rot2p_complex ER Glycan trimming II
   H2O + PAS_chr1-4_0037_G2M9 => D-Glucose + PAS_chr1-4_0037_G1M9  (endoplasmic reticulum)

16411. PAS_chr1-4_0037_ERNG_FLIII_NG_Rot2p_complex ER Glycan trimming III
   H2O + PAS_chr1-4_0037_G1M9 => D-Glucose + PAS_chr1-4_0037_M9  (endoplasmic reticulum)

16412. PAS_chr1-4_0037_ERNG_FLIV_NG_Mns1p_complex ER demanosylation I
   H2O + PAS_chr1-4_0037_M9 => D-Mannose + PAS_chr1-4_0037_M8  (endoplasmic reticulum)

16413. PAS_chr1-4_0037_M8_COPII_TransM_ERGL1B_sec_Sec12p_Sar1p_Sec23p_Sec24p_Bet1p_Bos1p_complex Pre budding complex forming for soluble proteins
   H2O + GTP + PAS_chr1-4_0037_M8 => Phosphate + H+ + GDP + PAS_chr1-4_0037_M8_COP_coated  (endoplasmic reticulum)

16414. PAS_chr1-4_0037_M8_COPII_TransM_ERGL1B_sec_Sec12p_Sar1p_Shl23p_Lst1p_Bet1p_Bos1p_complex Pre budding complex forming for soluble proteins
   H2O + GTP + PAS_chr1-4_0037_M8 => Phosphate + H+ + GDP + PAS_chr1-4_0037_M8_COP_coated  (endoplasmic reticulum)

16415. PAS chr1-4 0037 M9 ERAD misfold sec Kar2p complex
   17 ATP + 17 H2O + PAS_chr1-4_0037_M9 => 17 ADP + 17 Phosphate + 17 H+ + PAS_chr1-4_0037_M9_misf  (endoplasmic reticulum)

16416. PAS chr1-4 0037 M9 ERAD2B
   PAS_chr1-4_0037_M9_misf => PAS_chr1-4_0037_M9_misf_G1  (endoplasmic reticulum)

16417. PAS_chr1-4_0037_M9_ER demanosylation_s_ERAD3A_sec_Mns1p_complex
   H2O + PAS_chr1-4_0037_M9_misf_G1 => D-Mannose + PAS_chr1-4_0037_M9_misf_G2  (endoplasmic reticulum)

16418. PAS_chr1-4_0037_M9_ERNG_FL_NG_Htm1p_Pdi1P complex ER demanosylation
   H2O + PAS_chr1-4_0037_M9_misf_G2 => D-Mannose + PAS_chr1-4_0037_M9_misf_G3  (endoplasmic reticulum)

16419. PAS chr1-4 0037 M9 GPImisfoldII
   PAS_chr1-4_0037_M9_misf_G3 => PAS_chr1-4_0037_M9_misf_G4  (endoplasmic reticulum)

16420. PAS chr1-4 0037 M9 sec Ubc6p Ubc7p Hrd1p Hrd3p Der1p complex
   PAS_chr1-4_0037_M9_misf_G4 => PAS_chr1-4_0037_M9_misf_G5  (endoplasmic reticulum)

16421. PAS chr1-4 0037 M9 ERADM2 sec Ubc6p Ubc7p Doa10p complex
   PAS_chr1-4_0037_M9_misf_G4 => PAS_chr1-4_0037_M9_misf_G5  (endoplasmic reticulum)

16422. PAS chr1-4 0037 M9 cycle accumulation
   PAS_chr1-4_0037_M9_misf => PAS_chr1-4_0037_M9_misf2  (endoplasmic reticulum)

16423. PAS chr1-4 0037 M9 cycle accumulation sec acc kar2p complex
   170 ATP + 170 H2O + PAS_chr1-4_0037_M9_misf2 => 170 ADP + 170 Phosphate + 170 H+ + PAS_chr1-4_0037_M9_misfolding_acc  (endoplasmic reticulum)

16424. PAS_chr1-4_0113 folding into c
   PAS_chr1-4_0113_peptide => PAS_chr1-4_0113_folding  (cytoplasm)

16425. PAS_chr1-4_0113 Misfolding
   PAS_chr1-4_0113_folding => PAS_chr1-4_0113_misfolding  (cytoplasm)

16426. PAS_chr1-4_0113 Misfolding
   PAS_chr1-4_0113_misfolding => PAS_chr1-4_0113_subunit  (cytoplasm)

16427. r_PAS_chr1-4_0113_subunit_degradation
   456 H2O + 456 ATP + PAS_chr1-4_0113_subunit => 456 H+ + 456 Phosphate + 17 L-Glutamine + 26 L-Glutamate + 456 ADP + 13 L-Methionine + 43 L-Serine + 39 L-Alanine + 22 L-Aspartate + 36 Glycine + 19 L-Asparagine + 5 L-Arginine + 7 L-Phenylalanine + 29 L-Lysine + 9 L-Tyrosine + 14 L-Threonine + L-Cysteine + 30 L-Leucine + 2 L-Histidine + 15 L-Valine + 13 L-Proline + 12 L-Isoleucine  (cytoplasm)

16428. PAS_chr1-4_0134 folding into c
   PAS_chr1-4_0134_peptide => PAS_chr1-4_0134_folding  (cytoplasm)

16429. PAS_chr1-4_0134 Misfolding
   PAS_chr1-4_0134_folding => PAS_chr1-4_0134_misfolding  (cytoplasm)

16430. PAS_chr1-4_0134 Misfolding
   PAS_chr1-4_0134_misfolding => PAS_chr1-4_0134_subunit  (cytoplasm)

16431. r_PAS_chr1-4_0134_subunit_degradation
   737 H2O + 737 ATP + PAS_chr1-4_0134_subunit => 737 H+ + 737 Phosphate + 29 L-Glutamine + 38 L-Glutamate + 737 ADP + 7 L-Methionine + 45 L-Serine + 34 L-Alanine + 42 L-Aspartate + 19 Glycine + 34 L-Asparagine + 32 L-Arginine + 4 L-Tryptophan + 18 L-Phenylalanine + 46 L-Lysine + 24 L-Tyrosine + 22 L-Threonine + 2 L-Cysteine + 63 L-Leucine + 17 L-Histidine + 36 L-Valine + 16 L-Proline + 40 L-Isoleucine  (cytoplasm)

16432. PAS_chr1-4_0158 folding into c
   PAS_chr1-4_0158_peptide => PAS_chr1-4_0158_folding  (cytoplasm)

16433. PAS_chr1-4_0158 Misfolding
   PAS_chr1-4_0158_folding => PAS_chr1-4_0158_misfolding  (cytoplasm)

16434. PAS_chr1-4_0158 Misfolding
   PAS_chr1-4_0158_misfolding => PAS_chr1-4_0158_subunit  (cytoplasm)

16435. r_PAS_chr1-4_0158_subunit_degradation
   282 H2O + 282 ATP + PAS_chr1-4_0158_subunit => 282 H+ + 282 Phosphate + 6 L-Glutamine + 33 L-Glutamate + 282 ADP + 2 L-Methionine + 16 L-Serine + 15 L-Alanine + 26 L-Aspartate + 9 Glycine + 7 L-Asparagine + 7 L-Arginine + 2 L-Tryptophan + 13 L-Phenylalanine + 27 L-Lysine + 3 L-Tyrosine + 9 L-Threonine + 16 L-Leucine + 3 L-Histidine + 10 L-Valine + 8 L-Proline + 6 L-Isoleucine  (cytoplasm)

16436. PAS_chr1-4_0210 folding into c
   PAS_chr1-4_0210_peptide => PAS_chr1-4_0210_folding  (cytoplasm)

16437. PAS_chr1-4_0210 Misfolding
   PAS_chr1-4_0210_folding => PAS_chr1-4_0210_misfolding  (cytoplasm)

16438. PAS_chr1-4_0210 Misfolding
   PAS_chr1-4_0210_misfolding => PAS_chr1-4_0210_subunit  (cytoplasm)

16439. r_PAS_chr1-4_0210_subunit_degradation
   812 H2O + 812 ATP + PAS_chr1-4_0210_subunit => 812 H+ + 812 Phosphate + 19 L-Glutamine + 48 L-Glutamate + 812 ADP + 6 L-Methionine + 55 L-Serine + 32 L-Alanine + 41 L-Aspartate + 24 Glycine + 37 L-Asparagine + 33 L-Arginine + L-Tryptophan + 18 L-Phenylalanine + 65 L-Lysine + 28 L-Tyrosine + 33 L-Threonine + 2 L-Cysteine + 87 L-Leucine + 9 L-Histidine + 29 L-Valine + 20 L-Proline + 39 L-Isoleucine  (cytoplasm)